imm904_new (hongzhonglu/Unified_Yeast_GEMs_Database): Arginine and proline metabolism
Organism: Saccharomyces cerevisiae S288C
36 reactions and 26 genes.
The model file names no subsystems; reactions are grouped by the subsystem or pathway that their identifiers have in BiGG, VMH, KEGG or MetaCyc, so a group may be only a fragment of its pathway.

reaction | equation | compartment | EC | gene rule | PMID
adenosylmethionine decarboxylase | S Adenosyl L methionine + H => S Adenosylmethioninamine + CO2 | cytosol | 4.1.1.50 | SPE2 | -
spermidine synthase | S Adenosylmethioninamine + Putrescine => 5 Methylthioadenosine + H + Spermidine | cytosol | 2.5.1.16 | SPE3 | -
5 methylthioadenosine phosphorylase | 5 Methylthioadenosine + Phosphate => 5 Methylthio 5 deoxy D ribose 1 phosphate + Adenine | cytosol | 2.4.2.28 | MEU1 | -
5 methylthioribose 1 phosphate isomerase | 5 Methylthio 5 deoxy D ribose 1 phosphate <=> 5 Methylthio 5 deoxy D ribulose 1 phosphate | cytosol | 5.3.1.23 | - | -
5 Methylthio 5 deoxy D ribulose 1 phosphate dehydratase | 5 Methylthio 5 deoxy D ribulose 1 phosphate => 2 3 diketo 5 methylthio 1 phosphopentane + H2O | cytosol | 4.2.1.109 | - | -
2 3 diketo 5 methylthio 1 phosphopentane degradation reaction | 2 3 diketo 5 methylthio 1 phosphopentane + 3 H2O => 2 keto 4 methylthiobutyrate + Formate + 6 H + Phosphate | cytosol | - | ADI1 and UTR4 | -
2 keto 4 methylthiobutyrate transamination | 2 keto 4 methylthiobutyrate + L Glutamate => 2 Oxoglutarate + L Methionine | cytosol | 2.6.1.5, 2.6.1.57 | - | -
4 aminobutyrate transaminase | 4 Aminobutanoate + 2 Oxoglutarate => L Glutamate + Succinic semialdehyde | cytosol | 2.6.1.19 | UGA1 | -
glutamate 5 kinase | ATP + L Glutamate => ADP + L Glutamate 5 phosphate | cytosol | 2.7.2.11 | PRO1 | -
glutamate 5 semialdehyde dehydrogenase | L Glutamate 5 phosphate + H + Nicotinamide adenine dinucleotide phosphate reduced => L Glutamate 5 semialdehyde + Nicotinamide adenine dinucleotide phosphate + Phosphate | cytosol | 1.2.1.41 | PRO2 | -
glutamate 5 semialdehyde dehydrogenase | L Glutamate 5 phosphate + H + Nicotinamide adenine dinucleotide reduced => L Glutamate 5 semialdehyde + Nicotinamide adenine dinucleotide + Phosphate | cytosol | 1.2.1.41 | PRO2 | -
succinate semialdehyde dehydrogenase NADP | H2O + Nicotinamide adenine dinucleotide phosphate + Succinic semialdehyde => 2 H + Nicotinamide adenine dinucleotide phosphate reduced + Succinate | cytosol | 1.2.1.16, 1.2.1.79 | UGA2 | -
L erythro 4 Hydroxyglutamate2 oxoglutarate aminotransferase | 2 Oxoglutarate + L erythro 4 Hydroxyglutamate => 4 Hydroxy 2 oxoglutarate + L Glutamate | cytosol | 2.6.1.23 | AAT2 | -
ornithine transaminase | 2 Oxoglutarate + Ornithine => L Glutamate 5 semialdehyde + L Glutamate | cytosol | 2.6.1.13 | CAR2 | -
deoxyhypusine synthase cytosolicmitochondrial | H2O [cytosol] + Ubiquinone 6 [mitochondria] + Spermidine [cytosol] => 1 3 Diaminopropane [cytosol] + 4 Aminobutanal [cytosol] + Ubiquinol 6 [mitochondria] | several | - | DYS1 | -
Spermidine acetyltransferase | Acetyl CoA + Spermidine => N1 Acetylspermidine + Coenzyme A + H | cytosol | 2.3.1.57 | - | -
amidase | 4 Guanidinobutanamide + H2O => 4 Guanidinobutanoate + Ammonium | cytosol | 3.5.1.4 | HER2 or AMD2 | -
N acetylputrescine oxygen oxireductase deaminating | N Acetylputrescine + H2O + O2 => Hydrogen peroxide + N4 Acetylaminobutanal + Ammonium | cytosol | 1.4.3.4 | - | -
N4 AcetylaminobutanalNAD oxidoreductase | H2O + N4 Acetylaminobutanal + Nicotinamide adenine dinucleotide => 4 Acetamidobutanoate + 2 H + Nicotinamide adenine dinucleotide reduced | cytosol | 1.2.1.3 | - | -
argininosuccinate lyase | N omega L Arginino succinate <=> L Arginine + Fumarate | cytosol | 4.3.2.1 | ARG4 | -
carbamoyl phosphate synthase glutamine hydrolysing | 2 ATP + L Glutamine + H2O + Bicarbonate => 2 ADP + Carbamoyl phosphate + L Glutamate + 2 H + Phosphate | cytosol | 6.3.5.5 | (CPA2 and CPA1) or URA2 | -
L erythro 4 Hydroxyglutamate2 oxoglutarate aminotransferase peroxisomal | 2 Oxoglutarate + L erythro 4 Hydroxyglutamate => 4 Hydroxy 2 oxoglutarate + L Glutamate | peroxisome | 2.6.1.23 | AAT2 | -
L hydroxyproline reductase NAD | L 1 Pyrroline 3 hydroxy 5 carboxylate + 2 H + Nicotinamide adenine dinucleotide reduced => trans 4 Hydroxy L proline + Nicotinamide adenine dinucleotide | cytosol | 1.5.1.12, 1.5.1.2 | PRO3 | -
L hydroxyproline reductase NADP | L 1 Pyrroline 3 hydroxy 5 carboxylate + 2 H + Nicotinamide adenine dinucleotide phosphate reduced => trans 4 Hydroxy L proline + Nicotinamide adenine dinucleotide phosphate | cytosol | 1.5.1.12, 1.5.1.2 | PRO3 | -
L hydroxyproline dehydrogenase NAD mitochondrial | trans 4 Hydroxy L proline + Nicotinamide adenine dinucleotide => L 1 Pyrroline 3 hydroxy 5 carboxylate + 2 H + Nicotinamide adenine dinucleotide reduced | mitochondria | 1.5.1.12, 1.5.1.2 | PUT2 | -
L 1 pyrroline 3 hydroxy 5 carboxylate dehydrogenase | L 1 Pyrroline 3 hydroxy 5 carboxylate + 2 H2O + Nicotinamide adenine dinucleotide => L erythro 4 Hydroxyglutamate + H + Nicotinamide adenine dinucleotide reduced | mitochondria | 1.2.1.88, 1.5.1, 1.5.1.12 | PUT2 | -
L 4 hydroxyglutamate semialdehyde dehydrogenase mitochondrial | L 4 Hydroxyglutamate semialdehyde + H2O + Nicotinamide adenine dinucleotide <=> L erythro 4 Hydroxyglutamate + 2 H + Nicotinamide adenine dinucleotide reduced | mitochondria | 1.2.1, 1.2.1.88 | PUT2 | -
L erythro 4 Hydroxyglutamate2 oxoglutarate aminotransferase mitochondrial | 2 Oxoglutarate + L erythro 4 Hydroxyglutamate => 4 Hydroxy 2 oxoglutarate + L Glutamate | mitochondria | 2.6.1.23 | AAT1 | -
acteylornithine transaminase irreversible mitochondrial | N Acetyl L glutamate 5 semialdehyde + L Glutamate => N2 Acetyl L ornithine + 2 Oxoglutarate | mitochondria | 2.6.1.11 | ARG8 | -
ornithine transacetylase irreversible mitochondrial | N2 Acetyl L ornithine + L Glutamate => N Acetyl L glutamate + Ornithine | mitochondria | 2.3.1.35 | ARG7 | -
acetylglutamate kinase mitochondrial | N Acetyl L glutamate + ATP => N Acetyl L glutamyl 5 phosphate + ADP | mitochondria | 2.7.2.8 | ARG56 | -
L 1 Pyrroline 3 hydroxy 5 carboxylate spontaneous conversion to L 4 Hydroxyglutamate semialdehyde mitochondrial | L 1 Pyrroline 3 hydroxy 5 carboxylate + H2O + H <=> L 4 Hydroxyglutamate semialdehyde | mitochondria | - | - | -
L hydroxyproline dehydrogenase NADP mitochondrial | trans 4 Hydroxy L proline + Nicotinamide adenine dinucleotide phosphate => L 1 Pyrroline 3 hydroxy 5 carboxylate + 2 H + Nicotinamide adenine dinucleotide phosphate reduced | mitochondria | 1.5.1.12, 1.5.1.2 | PUT2 | -
Ornithine Decarboxylase | H + Ornithine => CO2 + Putrescine | cytosol | 4.1.1.17 | SPE1 | -
pyrroline 5 carboxylate reductase | 1 Pyrroline 5 carboxylate + 2 H + Nicotinamide adenine dinucleotide phosphate reduced => Nicotinamide adenine dinucleotide phosphate + L Proline | cytosol | 1.5.1.2 | PRO3 | -
proline oxidase NAD mitochondrial | Nicotinamide adenine dinucleotide + L Proline => 1 Pyrroline 5 carboxylate + 2 H + Nicotinamide adenine dinucleotide reduced | mitochondria | 1.5.1.2, 1.5.99.8 | PUT1 | -